Oxidative Phosphorylation in Saccharomyces cerevisiae S288C
Subsystem of iMM904 (bheavner/yeast_models), a genome-scale metabolic model of Saccharomyces cerevisiae S288C. It holds 19 reactions and 74 genes.

reaction | equation | compartment | EC | gene rule | PMID
ATP synthase Golgi Apparatus | 3 H [cytosol] + ADP [Golgi_Apparatus] + Phosphate [Golgi_Apparatus] → ATP [Golgi_Apparatus] + 2 H [Golgi_Apparatus] + H2O [Golgi_Apparatus] | several | 3.6.3.14 | VMA2 [YBR127C] and VMA1 [YDL185W] and VMA3 [YEL027W] and VMA8 [YEL051W] and VMA7 [YGR020C] and VMA16 [YHR026W] and VMA10 [YHR039C-A] and VMA5 [YKL080W] and VMA6 [YLR447C] and STV1 [YMR054W] and VMA4 [YOR332W] and VMA11 [YPL234C] and VMA13 [YPR036W] | -
ATP synthase mitochondrial | 3 H [cytosol] + ADP [mitochondria] + Phosphate [mitochondria] → ATP [mitochondria] + 2 H [mitochondria] + H2O [mitochondria] | several | 3.6.3.14 | (ATP8 [Q0080] and ATP6 [Q0085] and OLI1 [Q0130] and ATP1 [YBL099W] and ATP3 [YBR039W] and ATP16 [YDL004W] and INH1 [YDL181W] and ATP5 [YDR298C] and ATP17 [YDR377W] and ATP2 [YJR121W] and ATP7 [YKL016C] and ATP14 [YLR295C] and ATP18 [YML081C-A] and ATP4 [YPL078C] and ATP15 [YPL271W]) or (ATP8 [Q0080] and ATP6 [Q0085] and OLI1 [Q0130] and ATP1 [YBL099W] and ATP3 [YBR039W] and ATP16 [YDL004W] and INH1 [YDL181W] and ATP5 [YDR298C] and TIM11 [YDR322C-A] and ATP17 [YDR377W] and ATP2 [YJR121W] and ATP7 [YKL016C] and ATP14 [YLR295C] and ATP18 [YML081C-A] and ATP19 [YOL077W-A] and ATP4 [YPL078C] and ATP15 [YPL271W] and ATP20 [YPR020W]) | -
ATP synthase vacuole | 3 H [cytosol] + ADP [vacuole] + Phosphate [vacuole] → ATP [vacuole] + 2 H [vacuole] + H2O [vacuole] | several | 3.6.3.14 | VMA2 [YBR127C] and VMA1 [YDL185W] and VMA3 [YEL027W] and VMA8 [YEL051W] and VMA7 [YGR020C] and VMA16 [YHR026W] and VMA10 [YHR039C-A] and VMA5 [YKL080W] and VMA6 [YLR447C] and VPH1 [YOR270C] and VMA4 [YOR332W] and VMA11 [YPL234C] and VMA13 [YPR036W] | -
formate dehydrogenase cytosolicmitochondrial | Formate [cytosol] + H [cytosol] + Ubiquinone 6 [mitochondria] → CO2 [cytosol] + Ubiquinol 6 [mitochondria] | several | 1.2.2.1 | - | -
fumarase | Fumarate + H2O ⇌ L Malate | cytosol | 4.2.1.2 | FUM1 [YPL262W] | -
malate dehydrogenase | L Malate + NAD+ ⇌ H + Nicotinamide adenine dinucleotide reduced + Oxaloacetate | cytosol | 1.1.1.37 | MDH2 [YOL126C] | -
malate dehydrogenase peroxisomal | L Malate + NAD+ ⇌ H + Nicotinamide adenine dinucleotide reduced + Oxaloacetate | peroxisome | 1.1.1.37 | MDH3 [YDL078C] | -
NADH dehydrogenase cytosolicmitochondrial | H [cytosol] + Nicotinamide adenine dinucleotide reduced [cytosol] + Ubiquinone 6 [mitochondria] → NAD+ [cytosol] + Ubiquinol 6 [mitochondria] | several | 1.6.99.3 | NDE1 [YMR145C] or NDE2 [YDL085W] | -
NADH dehydrogenase mitochondrial | H + Nicotinamide adenine dinucleotide reduced + Ubiquinone 6 → NAD+ + Ubiquinol 6 | mitochondria | 1.6.99.3 | NDI1 [YML120C] or ACP1 [YKL192C] | -
inorganic diphosphatase | H2O + Diphosphate → H + 2 Phosphate | cytosol | 3.6.1.1 | IPP1 [YBR011C] | -
inorganic diphosphatase | H2O + Diphosphate → H + 2 Phosphate | mitochondria | 3.6.1.1 | PPA2 [YMR267W] | -
succinate dehydrogenase ubiquinone 6 mitochondrial | FADH2 + Ubiquinone 6 ⇌ FAD + Ubiquinol 6 | mitochondria | 1.3.5.1 | (SDH4 [YDR178W] and SDH3 [YKL141W] and SDH1 [YKL148C] and SDH2 [YLL041C]) or (SDH3 [YKL141W] and SDH1 [YKL148C] and SDH2 [YLL041C] and SHH4 [YLR164W]) or (SDH4 [YDR178W] and SDH9 [YJL045W] and SDH3 [YKL141W] and SDH2 [YLL041C]) | -
Cytochrome c peroxidase mitochondrial | 2 Ferrocytochrome c + Hydrogen peroxide → 2 Ferricytochrome c + 2 H2O | mitochondria | - | (CCP1 [YKR066C] and CYC1 [YJR048W]) or (CCP1 [YKR066C] and CYC7 [YEL039C]) | -
ubiquinol 6 cytochrome c reductase | 2 Ferricytochrome c [mitochondria] + 1.5 H [mitochondria] + Ubiquinol 6 [mitochondria] → 1.5 H [cytosol] + 2 Ferrocytochrome c [mitochondria] + Ubiquinone 6 [mitochondria] | several | 1.10.2.2 | ((COB [Q0105] and COR1 [YBL045C] and QCR7 [YDR529C] and RIP1 [YEL024W] and QCR6 [YFR033C] and QCR9 [YGR183C] and QCR10 [YHR001W-A] and QCR8 [YJL166W] and CYT1 [YOR065W] and QCR2 [YPR191W]) and CYC7 [YEL039C]) or ((COB [Q0105] and COR1 [YBL045C] and QCR7 [YDR529C] and RIP1 [YEL024W] and QCR6 [YFR033C] and QCR9 [YGR183C] and QCR10 [YHR001W-A] and QCR8 [YJL166W] and CYT1 [YOR065W] and QCR2 [YPR191W]) and CYC1 [YJR048W]) | -
cytochrome c oxidase mitochondrial | 4 Ferrocytochrome c [mitochondria] + 6 H [mitochondria] + O2 [mitochondria] → 6 H [cytosol] + 4 Ferricytochrome c [mitochondria] + 2 H2O [mitochondria] | several | 1.9.3.1 | ((COX1 [Q0045] and COX2 [Q0250] and COX3 [Q0275] and COX9 [YDL067C] and COX4 [YGL187C] and COX13 [YGL191W] and COX6 [YHR051W] and COX12 [YLR038C] and COX8 [YLR395C] and COX7 [YMR256C] and COX5A [YNL052W]) and CYC7 [YEL039C]) or ((COX1 [Q0045] and COX2 [Q0250] and COX3 [Q0275] and COX9 [YDL067C] and COX4 [YGL187C] and COX13 [YGL191W] and COX6 [YHR051W] and COX12 [YLR038C] and COX8 [YLR395C] and COX7 [YMR256C] and COX5A [YNL052W]) and CYC1 [YJR048W]) or ((COX1 [Q0045] and COX2 [Q0250] and COX3 [Q0275] and COX9 [YDL067C] and COX4 [YGL187C] and COX13 [YGL191W] and COX6 [YHR051W] and COX5B [YIL111W] and COX12 [YLR038C] and COX8 [YLR395C] and COX7 [YMR256C]) and CYC1 [YJR048W]) or ((COX1 [Q0045] and COX2 [Q0250] and COX3 [Q0275] and COX9 [YDL067C] and COX4 [YGL187C] and COX13 [YGL191W] and COX6 [YHR051W] and COX5B [YIL111W] and COX12 [YLR038C] and COX8 [YLR395C] and COX7 [YMR256C]) and CYC7 [YEL039C]) | -
fumarate reductase | FADH2 + Fumarate → FAD + Succinate | mitochondria | 1.3.99.1 | OSM1 [YJR051W] | -
succinate dehydrogenase | FAD + Succinate ⇌ FADH2 + Fumarate | mitochondria | 1.3.99.1 | (SDH3 [YKL141W] and SDH1 [YKL148C] and SDH2 [YLL041C] and SHH4 [YLR164W]) or (SDH4 [YDR178W] and SDH9 [YJL045W] and SDH3 [YKL141W] and SDH2 [YLL041C]) or (SDH4 [YDR178W] and SDH3 [YKL141W] and SDH1 [YKL148C] and SDH2 [YLL041C]) | -
fumarase mitochondrial | Fumarate + H2O ⇌ L Malate | mitochondria | 4.2.1.2 | FUM1 [YPL262W] | -
malate dehydrogenase mitochondrial | L Malate + NAD+ ⇌ H + Nicotinamide adenine dinucleotide reduced + Oxaloacetate | mitochondria | 1.1.1.37 | MDH1 [YKL085W] | -

Genes: VMA2, VMA1, VMA3, VMA8, VMA7, VMA16, VMA10, VMA5, VMA6, STV1, VMA4, VMA11, VMA13, ATP8, ATP6, OLI1, ATP1, ATP3, ATP16, INH1, ATP5, ATP17, ATP2, ATP7, ATP14, ATP18, ATP4, ATP15, TIM11, ATP19, ATP20, VPH1, CCP1, CYC1, CYC7, COX1, COX2, COX3, COX9, COX4, COX13, COX6, COX12, COX8, COX7, COX5A, COX5B, COB, COR1, QCR7, RIP1, QCR6, QCR9, QCR10, QCR8, CYT1, QCR2, OSM1, FUM1, MDH2, MDH1, MDH3, NDE1, NDE2, NDI1, ACP1, IPP1, PPA2, SDH3, SDH1, SDH2, SHH4, SDH4, SDH9